C_acetobutylicum (DriesClose/Validation-PaRMMoSaHN): purine deoxyribonucleosides degradation II
Organism: an organism or community that the file does not name
13 reactions and 3 genes.

reaction | equation | compartment | EC | gene rule | PMID
rxn01137_c0: Adenosine aminohydrolase | H2O + H+ + Adenosine → NH3 + Inosine | cytosol | 3.5.4.4 | BCPNCO_15355 | -
rxn01358_c0: inosine:phosphate alpha-D-ribosyltransferase | Phosphate + Inosine ⇌ Ribose 1-phosphate + HYXN | cytosol | 2.4.2.1 | BCPNCO_10610 | -
rxn01985_c0: Deoxyinosine:orthophosphate ribosyltransferase | Phosphate + Deoxyinosine ⇌ HYXN + deoxyribose-1-phosphate | cytosol | 2.4.2.2, 2.4.2.4 | BCPNCO_08025 or BCPNCO_10610 | -
rxn01446_c0: Deoxyguanosine:orthophosphate ribosyltransferase | Phosphate + Deoxyguanosine ⇌ Guanine + deoxyribose-1-phosphate | cytosol | 2.4.2.2, 2.4.2.4 | BCPNCO_08025 or BCPNCO_10610 | -
rxn01548_c0: guanosine:phosphate alpha-D-ribosyltransferase | Phosphate + Guanosine ⇌ Ribose 1-phosphate + Guanine | cytosol | 2.4.2.1 | BCPNCO_10610 | -
rxn01138_c0: Adenosine:phosphate alpha-D-ribosyltransferase | Phosphate + Adenosine ⇌ Adenine + Ribose 1-phosphate | cytosol | 2.4.2.1 | BCPNCO_10610 | -
rxn01859_c0: Deoxyadenosine:orthophosphate ribosyltransferase | Phosphate + Deoxyadenosine ⇌ Adenine + deoxyribose-1-phosphate | cytosol | 2.4.2.1 | BCPNCO_10610 | -
rxn01799_c0: deoxyuridine:orthophosphate 2-deoxy-D-ribosyltransferase | Phosphate + Deoxyuridine ⇌ Uracil + deoxyribose-1-phosphate | cytosol | 2.4.2.2, 2.4.2.4 | BCPNCO_08025 or BCPNCO_10610 | -
rxn01684_c0: purine-nucleoside:phosphate ribosyltransferase | Phosphate + Nebularine ⇌ Ribose 1-phosphate + Purine | cytosol | 2.4.2.1 | BCPNCO_10610 | -
rxn01646_c0: N-Ribosylnicotinamide:orthophosphate ribosyltransferase | Phosphate + N-Ribosylnicotinamide → H+ + Nicotinamide + Ribose 1-phosphate | cytosol | 2.4.2.1 | BCPNCO_10610 | -
rxn01647_c0: Nicotinate D-ribonucleoside:orthophosphate ribosyltransferase | Phosphate + Nicotinate D-ribonucleoside → H+ + Ribose 1-phosphate + Niacin | cytosol | 2.4.2.1 | BCPNCO_10610 | -
rxn01649_c0: Xanthosine:orthophosphate ribosyltransferase | Phosphate + Xanthosine → Ribose 1-phosphate + XAN | cytosol | 2.4.2.1 | BCPNCO_10610 | -
rxn01858_c0: Deoxyadenosine aminohydrolase | H2O + H+ + Deoxyadenosine → NH3 + Deoxyinosine | cytosol | 3.5.4.4 | BCPNCO_15355 | -